Pentose phosphate pathway in Staphylococcus aureus subsp aureus CGS00
Subsystem of AGORA2 Staphylococcus aureus subsp aureus CGS00, a genome-scale metabolic model of Staphylococcus aureus subsp aureus CGS00, version 2.01. It holds 20 reactions and 19 genes.

- ATP + 2-deoxy-D-ribose → 2-deoxy-D-ribose 5-phosphate(2-) + ADP + H+ in the cytosol. Deoxyribokinase (EC 2.7.1.15), encoded by CGSSA00_RS20600.
- 2-deoxy-D-ribose 5-phosphate(2-) ⇌ Acetaldehyde + Glyceraldehyde 3-phosphate in the cytosol. 2-Deoxy-D-ribose-5-phosphate acetaldehyde-lyase (EC 4.1.2.4), encoded by CGSSA00_RS27655 or CGSSA00_RS19955.
- Glyceraldehyde 3-phosphate + Sedoheptulose 7-phosphate ⇌ D-Erythrose 4-phosphate + D-Fructose 6-phosphate in the cytosol. Transaldolase (EC 2.2.1.2), encoded by 543538.3.419_41.peg.
- Sedoheptulose 1,7-bisphosphate ⇌ Dihydroxyacetone phosphate + D-Erythrose 4-phosphate in the cytosol. Sedoheptulose 1,7-bisphosphate D-glyceraldehyde-3-phosphate-lyase (EC 4.1.2.13), encoded by CGSSA00_RS27590 or CGSSA00_RS18930.
- D-Erythrose 4-phosphate + D-xylulose 5-phosphate(2-) ⇌ D-Fructose 6-phosphate + Glyceraldehyde 3-phosphate in the cytosol. Transketolase (EC 2.2.1.1), encoded by 543538.3.1626_42.peg.
- alpha-D-Ribose 5-phosphate + D-xylulose 5-phosphate(2-) ⇌ Glyceraldehyde 3-phosphate + Sedoheptulose 7-phosphate in the cytosol. Transketolase (EC 2.2.1.1), encoded by 543538.3.1626_42.peg.
- ATP + Sedoheptulose 7-phosphate → ADP + H+ + Sedoheptulose 1,7-bisphosphate in the cytosol. ATPSedoheptulose 7-phosphate 1-phosphotransferase (EC 2.7.1.11), encoded by CGSSA00_RS16720.
- 2-Deoxy-D-ribose 1-phosphate ⇌ 2-deoxy-D-ribose 5-phosphate(2-) in the cytosol. 2-Deoxy-D-Ribose 1-Phosphate 1, 5-Phosphomutase Ec:5.4.2.7, encoded by CGSSA00_RS19960.
- D-Glucose 6-phosphate + NADP+ → 6-phospho-D-glucono-1,5-lactone + H+ + NADPH in the cytosol. glucose 6-phosphate dehydrogenase, encoded by CGSSA00_RS15735.
- 6-phospho-D-glucono-1,5-lactone + H2O → 6-Phospho-D-gluconate + H+ in the cytosol. 6-Phosphogluconolactonase (EC 3.1.1.31), encoded by 543538.3.2316_32.peg.
- 6-Phospho-D-gluconate + NADP+ → CO2 + NADPH + D-ribulose 5-phosphate(2-) in the cytosol. Phosphogluconate Dehydrogenase (EC 1.1.1.351, 1.1.1.44), encoded by 543538.3.146_18.peg.
- D-ribulose 5-phosphate(2-) ⇌ D-xylulose 5-phosphate(2-) in the cytosol. Ribulose 5-Phosphate 3-Epimerase (EC 5.1.3.1), encoded by CGSSA00_RS22825.
- alpha-D-Ribose 5-phosphate ⇌ D-ribulose 5-phosphate(2-) in the cytosol. Ribose-5-Phosphate Isomerase (EC 5.3.1.6), encoded by CGSSA00_RS26215.
- ATP + D-gluconate → 6-Phospho-D-gluconate + ADP + H+ in the cytosol. gluconokinase (EC 2.7.1.12), encoded by CGSSA00_RS18405.
- alpha-D-Ribose 1-phosphate ⇌ alpha-D-Ribose 5-phosphate in the cytosol. Phosphopentomutase (EC 5.4.2.-, 5.4.2.2, 5.4.2.7), encoded by CGSSA00_RS19960.
- ATP + alpha-D-Ribose 5-phosphate ⇌ AMP + H+ + 5-Phospho-alpha-D-ribose 1-diphosphate in the cytosol. Phosphoribosylpyrophosphate Synthetase (EC 2.7.6.1), encoded by CGSSA00_RS23800.
- ATP + D-ribose → ADP + H+ + alpha-D-Ribose 5-phosphate in the cytosol. Ribokinase (EC 2.7.1.15), encoded by CGSSA00_RS20600.
- ATP + D-ribulose → ADP + H+ + D-ribulose 5-phosphate(2-) in the cytosol. D-Ribulokinase (EC 2.7.1.47), encoded by CGSSA00_RS24075.
- ATP + L-Ribulose → ADP + H+ + L-Ribulose 5-phosphate in the cytosol. L-ribulokinase (L-ribulose) (EC 2.7.1.16), encoded by CGSSA00_RS24075.
- NAD+ + xylitol ⇌ H+ + NADH + D-xylulose in the cytosol. Xylitol Dehydrogenase (D-Xyulose-Forming) (EC 1.1.1.9), encoded by CGSSA00_RS20505 or CGSSA00_RS20530.

Genes: CGSSA00_RS20600, CGSSA00_RS27655, CGSSA00_RS19955, CGSSA00_RS27590, CGSSA00_RS18930, CGSSA00_RS15735, 543538.3.146_18.peg, CGSSA00_RS18405, CGSSA00_RS16720, 543538.3.2316_32.peg, CGSSA00_RS19960, CGSSA00_RS23800, CGSSA00_RS24075, CGSSA00_RS22825, CGSSA00_RS26215, 543538.3.419_41.peg, 543538.3.1626_42.peg, CGSSA00_RS20505, CGSSA00_RS20530